Cardiolipin Biosynthesis CL(20:3(11Z,14Z,17Z)/22:5(4Z,7Z,10Z,13Z,16Z)/20:2(11Z,14Z)/18:1(9Z)) (SMP0340243)

Organism: Mus musculus
Category: Metabolite Pathway / Metabolic

Description
Cardiolipin (CL) is an important component of the inner mitochondrial membrane where it constitutes about 20% of the total lipid composition. It is essential for the optimal function of numerous enzymes that are involved in mitochondrial energy metabolism (Wikipedia). Cardiolipin biosynthesis occurs mainly in the mitochondria, but there also exists an alternative synthesis route for CDP-diacylglycerol that takes place in the endoplasmic reticulum. This second route may supplement this pathway. All membrane-localized enzymes are coloured dark green in the image. First, dihydroxyacetone phosphate (or glycerone phosphate) from glycolysis is used by the cytosolic enzyme glycerol-3-phosphate dehydrogenase [NAD(+)] to synthesize sn-glycerol 3-phosphate. Second, the mitochondrial outer membrane enzyme glycerol-3-phosphate acyltransferase esterifies an acyl-group to the sn-1 position of sn-glycerol 3-phosphate to form 1-acyl-sn-glycerol 3-phosphate (lysophosphatidic acid or LPA). Third, the enzyme 1-acyl-sn-glycerol-3-phosphate acyltransferase converts LPA into phosphatidic acid (PA or 1,2-diacyl-sn-glycerol 3-phosphate) by esterifying an acyl-group to the sn-2 position of the glycerol backbone. PA is then transferred to the inner mitochondrial membrane to continue cardiolipin synthesis. Fourth, magnesium-dependent phosphatidate cytidylyltransferase catalyzes the conversion of PA into CDP-diacylglycerol. Fifth, CDP-diacylglycerol--glycerol-3-phosphate 3-phosphatidyltransferase synthesizes phosphatidylglycerophosphate (PGP). Sixth, phosphatidylglycerophosphatase and protein-tyrosine phosphatase dephosphorylates PGP to form phosphatidylglycerol (PG). Last, cardiolipin synthase catalyzes the synthesis of cardiolipin by transferring a phosphatidyl group from a second CDP-diacylglycerol to PG. It requires a divalent metal cation cofactor.

References
PMID 3027100, PMID 3755721, PMID 3015943, PMID 1721057, PMID 16682971, PMID 16141072